A KEGG organism pathway
Organism: Cyclonatronum proteinivorum (Prokaryotes > Bacteria > Balneolota > Cyclonatronum) (part 6 of 6)
Genes are placed on KEGG's reference pathway by orthology. The organism may not use every step.

## Further reactions
Dopamine <=> 3,4-Dihydroxyphenylacetaldehyde. Dopamine + H2O + Oxygen <=> 3,4-Dihydroxyphenylacetaldehyde + Ammonia + Hydrogen peroxide (R04300, EC 1.4.3.4). Catalysed by monoamine oxidase: CYPRO_0842.
3-Methoxytyramine <=> 3-Methoxy-4-hydroxyphenylacetaldehyde. 3-Methoxytyramine + H2O + Oxygen <=> 3-Methoxy-4-hydroxyphenylacetaldehyde + Hydrogen peroxide + Ammonia (R04890, EC 1.4.3.4). Catalysed by monoamine oxidase: CYPRO_0842.
5-Oxoproline <=> L-Glutamate. ATP + 5-Oxoproline + 2 H2O <=> ADP + Orthophosphate + L-Glutamate (R00251, EC 3.5.2.9). Catalysed by 5-oxoprolinase (ATP-hydrolysing): CYPRO_3284.
Propanoate <=> Propanoyl-CoA. ATP + Propanoate + CoA <=> AMP + Diphosphate + Propanoyl-CoA (R00925, EC 6.2.1.1). Catalysed by acetyl-CoA synthetase: CYPRO_0967, CYPRO_2231.
Propanoate <=> Propanoyl phosphate. ATP + Propanoate <=> ADP + Propanoyl phosphate (R01353, EC 2.7.2.1). Catalysed by acetate kinase: CYPRO_1540.
D-Tagatose 6-phosphate <=> D-Tagatose 1,6-bisphosphate. D-Tagatose 6-phosphate + ATP <=> D-Tagatose 1,6-bisphosphate + ADP (R03236, EC 2.7.1.11). Catalysed by 6-phosphofructokinase 1: CYPRO_2285; ATP-dependent phosphofructokinase / diphosphate-dependent phosphofructokinase: CYPRO_1284.
D-Tagatose 6-phosphate <=> D-Tagatose 1,6-bisphosphate. CTP + D-Tagatose 6-phosphate <=> CDP + D-Tagatose 1,6-bisphosphate (R03237, EC 2.7.1.11). Catalysed by 6-phosphofructokinase 1: CYPRO_2285.
D-Tagatose 6-phosphate <=> D-Tagatose 1,6-bisphosphate. UTP + D-Tagatose 6-phosphate <=> UDP + D-Tagatose 1,6-bisphosphate (R03238, EC 2.7.1.11). Catalysed by 6-phosphofructokinase 1: CYPRO_2285.
D-Tagatose 6-phosphate <=> D-Tagatose 1,6-bisphosphate. ITP + D-Tagatose 6-phosphate <=> IDP + D-Tagatose 1,6-bisphosphate (R03239, EC 2.7.1.11). Catalysed by 6-phosphofructokinase 1: CYPRO_2285.
myo-Inositol 4-phosphate <=> myo-Inositol. myo-Inositol 4-phosphate + H2O <=> myo-Inositol + Orthophosphate (R01186, EC 3.1.3.25). Catalysed by myo-inositol-1(or 4)-monophosphatase: CYPRO_1264.
Glycerone <=> Glycerone phosphate. Phosphoenolpyruvate + Glycerone <=> Pyruvate + Glycerone phosphate (R01012, EC 2.7.1.121). Catalysed by phosphoenolpyruvate---glycerone phosphotransferase subunit DhaK: CYPRO_3033; phosphoenolpyruvate---glycerone phosphotransferase subunit DhaL: CYPRO_3032.
Agmatine <=> N-Carbamoylputrescine. Agmatine + H2O <=> N-Carbamoylputrescine + Ammonia (R01416, EC 3.5.3.12). Catalysed by agmatine deiminase: CYPRO_2113.
N-Carbamoylputrescine <=> Putrescine. N-Carbamoylputrescine + H2O <=> Putrescine + CO2 + Ammonia (R01152, EC 3.5.1.53). Catalysed by N-carbamoylputrescine amidase: CYPRO_2114.
4-Aminobutyraldehyde <=> 4-Aminobutanoate. 4-Aminobutyraldehyde + NADP+ + H2O <=> 4-Aminobutanoate + NADPH + H+ (R01986, EC 1.2.1.3). Catalysed by aldehyde dehydrogenase (NAD+): CYPRO_1155, CYPRO_2064.
4-Aminobutyraldehyde <=> 4-Aminobutanoate. 4-Aminobutyraldehyde + NAD+ + H2O <=> 4-Aminobutanoate + NADH + H+ (R02549, EC 1.2.1.3). Catalysed by aldehyde dehydrogenase (NAD+): CYPRO_1155, CYPRO_2064.
L-Noradrenaline <=> 3,4-Dihydroxymandelaldehyde. L-Noradrenaline + H2O + Oxygen <=> 3,4-Dihydroxymandelaldehyde + Ammonia + Hydrogen peroxide (R02532, EC 1.4.3.4). Catalysed by monoamine oxidase: CYPRO_0842.
3,4-Dihydroxymandelaldehyde <=> L-Adrenaline. L-Adrenaline + H2O + Oxygen <=> 3,4-Dihydroxymandelaldehyde + Methylamine + Hydrogen peroxide (R02919, EC 1.4.3.4). Catalysed by monoamine oxidase: CYPRO_0842.
L-Metanephrine <=> 3-Methoxy-4-hydroxyphenylglycolaldehyde. L-Metanephrine + H2O + Oxygen <=> 3-Methoxy-4-hydroxyphenylglycolaldehyde + Hydrogen peroxide + Methylamine (R04894, EC 1.4.3.4). Catalysed by monoamine oxidase: CYPRO_0842.
3,4-Dihydroxymandelaldehyde <=> 3,4-Dihydroxyphenylethyleneglycol. 3,4-Dihydroxyphenylethyleneglycol + NAD+ <=> 3,4-Dihydroxymandelaldehyde + NADH + H+ (R04880, EC 1.1.1.1). Catalysed by acetaldehyde dehydrogenase / alcohol dehydrogenase: CYPRO_2004.
L-Normetanephrine <=> 3-Methoxy-4-hydroxyphenylglycolaldehyde. L-Normetanephrine + H2O + Oxygen <=> 3-Methoxy-4-hydroxyphenylglycolaldehyde + Ammonia + Hydrogen peroxide (R04893, EC 1.4.3.4). Catalysed by monoamine oxidase: CYPRO_0842.
L-Glutamate 5-semialdehyde <=> L-Glutamate. L-Glutamate 5-semialdehyde + NAD+ + H2O <=> L-Glutamate + NADH + H+ (R00245, EC 1.2.1.88). Catalysed by 1-pyrroline-5-carboxylate dehydrogenase: CYPRO_3124.
3'-Phosphoadenylyl sulfate <=> Adenylyl sulfate. 3'-Phosphoadenylyl sulfate + H2O <=> Adenylyl sulfate + Orthophosphate (R00508, EC 3.1.3.7). Catalysed by 3'(2'), 5'-bisphosphate nucleotidase: CYPRO_2137; bifunctional oligoribonuclease and PAP phosphatase NrnA: CYPRO_0707.
sn-Glycerol 3-phosphate <=> Glycerone phosphate. sn-Glycerol 3-phosphate + NAD+ <=> Glycerone phosphate + NADH + H+ (R00842, EC 1.1.1.94). Catalysed by glycerol-3-phosphate dehydrogenase (NAD(P)+): CYPRO_0361.
sn-Glycerol 3-phosphate <=> Glycerone phosphate. sn-Glycerol 3-phosphate + NADP+ <=> Glycerone phosphate + NADPH + H+ (R00844, EC 1.1.1.94). Catalysed by glycerol-3-phosphate dehydrogenase (NAD(P)+): CYPRO_0361.
sn-Glycerol 3-phosphate <=> Glycerol. ATP + Glycerol <=> ADP + sn-Glycerol 3-phosphate (R00847, EC 2.7.1.30). Catalysed by glycerol kinase: CYPRO_3037.
sn-Glycerol 3-phosphate <=> Glycerone phosphate. sn-Glycerol 3-phosphate + FAD <=> Glycerone phosphate + FADH2 (R00848, EC 1.1.5.3). Catalysed by glycerol-3-phosphate dehydrogenase: CYPRO_3036.
sn-Glycerol 3-phosphate <=> 1-Acyl-sn-glycerol 3-phosphate. Acyl phosphate + sn-Glycerol 3-phosphate <=> 1-Acyl-sn-glycerol 3-phosphate + Orthophosphate (R12241, EC 2.3.1.275). Catalysed by acyl phosphate:glycerol-3-phosphate acyltransferase: CYPRO_0362.
N-Acetyl-D-glucosamine 6-phosphate <=> N-Acetylmuramic acid 6-phosphate. (R)-Lactate + N-Acetyl-D-glucosamine 6-phosphate <=> N-Acetylmuramic acid 6-phosphate + H2O (R08555, EC 4.2.1.126). Catalysed by N-acetylmuramic acid 6-phosphate etherase: CYPRO_2096.
CDP-diacylglycerol <=> Phosphatidylglycerophosphate. CDP-diacylglycerol + sn-Glycerol 3-phosphate <=> CMP + Phosphatidylglycerophosphate (R01801, EC 2.7.8.5). Catalysed by CDP-diacylglycerol---glycerol-3-phosphate 3-phosphatidyltransferase: CYPRO_0241, CYPRO_1581.
Phosphatidylglycerophosphate <=> Phosphatidylglycerol. Phosphatidylglycerophosphate + H2O <=> Phosphatidylglycerol + Orthophosphate (R02029, EC 3.1.3.27). Catalysed by phosphatidylglycerophosphatase A: CYPRO_1580.
CDP-diacylglycerol + Phosphatidylglycerol <=> Cardiolipin. Phosphatidylglycerol + CDP-diacylglycerol <=> Cardiolipin + CMP (R02030, EC 2.7.8.41). Catalysed by cardiolipin synthase (CMP-forming): CYPRO_2755.
D-Glucose 6-phosphate <=> D-Glucose. ATP + D-Glucose <=> ADP + D-Glucose 6-phosphate (R00299, EC 2.7.1.2). Catalysed by glucokinase: CYPRO_0765.
D-Glucose 6-phosphate <=> D-Fructose 6-phosphate (R00771, EC 5.3.1.9). Catalysed by glucose-6-phosphate isomerase: CYPRO_2286; glucose/mannose-6-phosphate isomerase: CYPRO_2710.
Glutathione <=> Cys-Gly. Glutathione + H2O <=> Cys-Gly + L-Glutamate (R00494, EC 3.4.19.13). Catalysed by gamma-glutamyltranspeptidase / glutathione hydrolase: CYPRO_0727, CYPRO_2503, CYPRO_2845.
Cys-Gly <=> Glycine + L-Cysteine. Cys-Gly + H2O <=> L-Cysteine + Glycine (R00899, EC 3.4.11.1, 3.4.11.2). Catalysed by leucyl aminopeptidase: CYPRO_1307; aminopeptidase N: CYPRO_1815.
Glutathione <=> (5-L-Glutamyl)-L-amino acid. Glutathione + L-Amino acid <=> Cys-Gly + (5-L-Glutamyl)-L-amino acid (R01262, EC 2.3.2.2). Catalysed by gamma-glutamyltranspeptidase / glutathione hydrolase: CYPRO_0727, CYPRO_2503, CYPRO_2845.
R-S-Glutathione <=> R-S-Cysteinylglycine. R-S-Glutathione + H2O <=> R-S-Cysteinylglycine + L-Glutamate (R03916, EC 2.3.2.2). Catalysed by gamma-glutamyltranspeptidase / glutathione hydrolase: CYPRO_0727, CYPRO_2503, CYPRO_2845.
R-S-Cysteinylglycine <=> S-Substituted L-cysteine. R-S-Cysteinylglycine + H2O <=> S-Substituted L-cysteine + Glycine (R04951, EC 3.4.11.1, 3.4.11.2). Catalysed by leucyl aminopeptidase: CYPRO_1307; aminopeptidase N: CYPRO_1815.
Glutathione disulfide <=> Glutathione. Hydrogen peroxide + 2 Glutathione <=> Glutathione disulfide + 2 H2O (R00274, EC 1.11.1.9). Catalysed by glutathione peroxidase: CYPRO_2788.
L-Asparagine <=> L-Aspartate. L-Asparagine + H2O <=> L-Aspartate + Ammonia (R00485, EC 3.5.1.1). Catalysed by L-asparaginase: CYPRO_2524; L-asparaginase / beta-aspartyl-peptidase: CYPRO_0331.
L-Asparagine <=> L-Aspartate. ATP + L-Aspartate + L-Glutamine + H2O <=> AMP + Diphosphate + L-Asparagine + L-Glutamate (R00578, EC 6.3.5.4). Catalysed by asparagine synthase (glutamine-hydrolysing): CYPRO_2185.
ITP <=> IMP. ITP + H2O <=> IMP + Diphosphate (R00720, EC 3.6.1.66). Catalysed by XTP/dITP diphosphohydrolase: CYPRO_2363.
ITP <=> IDP. ATP + IDP <=> ADP + ITP (R00722, EC 2.7.4.6). Catalysed by nucleoside-diphosphate kinase: CYPRO_1105.
Ethanol <=> Acetaldehyde. Ethanol + NAD+ <=> Acetaldehyde + NADH + H+ (R00754, EC 1.1.1.1). Catalysed by acetaldehyde dehydrogenase / alcohol dehydrogenase: CYPRO_2004.
Dolichyl phosphate D-mannose <=> GDP-mannose + Dolichyl phosphate. GDP-mannose + Dolichyl phosphate <=> GDP + Dolichyl phosphate D-mannose (R01009, EC 2.4.1.83). Catalysed by dolichol-phosphate mannosyltransferase: CYPRO_1521.
ADP-ribose <=> D-Ribose 5-phosphate. ADP-ribose + H2O <=> AMP + D-Ribose 5-phosphate (R01054, EC 3.6.1.13, 3.6.1.-). Catalysed by ADP-ribose diphosphatase: CYPRO_0240, CYPRO_3089.
Butanal <=> Butanoyl-CoA. Butanal + CoA + NAD+ <=> Butanoyl-CoA + NADH + H+ (R01172, EC 1.2.1.10). Catalysed by acetaldehyde dehydrogenase / alcohol dehydrogenase: CYPRO_2004.
O-Acetyl-L-homoserine <=> L-Homocysteine. O-Acetyl-L-homoserine + Hydrogen sulfide <=> L-Homocysteine + Acetate (R01287, EC 2.5.1.49). Catalysed by O-acetylhomoserine (thiol)-lyase: CYPRO_2326.
Acyl-[acyl-carrier protein] <=> trans-2,3-Dehydroacyl-[acyl-carrier protein]. Acyl-[acyl-carrier protein] + NADP+ <=> trans-2,3-Dehydroacyl-[acyl-carrier protein] + NADPH + H+ (R01404, EC 1.3.1.10). Catalysed by enoyl-[acyl-carrier protein] reductase I: CYPRO_2804.
Cob(I)alamin <=> Cobamide coenzyme. ATP + Cob(I)alamin <=> Triphosphate + Cobamide coenzyme (R01492, EC 2.5.1.17). Catalysed by cob(I)alamin adenosyltransferase: CYPRO_0898.
Deoxycytidine <=> dCMP. dCMP + H2O <=> Deoxycytidine + Orthophosphate (R01664, EC 3.1.3.5). Catalysed by 5'-nucleotidase: CYPRO_1799; 5'-nucleotidase: CYPRO_0372; 5'/3'-nucleotidase: CYPRO_2953.
Deoxycytidine <=> dCMP. ATP + Deoxycytidine <=> ADP + dCMP (R01666, EC 2.7.1.74). Catalysed by deoxyadenosine/deoxycytidine kinase: CYPRO_2287.
Pyridoxal <=> Pyridoxamine. Pyridoxamine + H2O + Oxygen <=> Pyridoxal + Ammonia + Hydrogen peroxide (R01710, EC 1.4.3.5). Catalysed by pyridoxamine 5'-phosphate oxidase: CYPRO_0975, CYPRO_1858, CYPRO_1890.
Pyridoxal <=> Pyridoxine. Pyridoxine + Oxygen <=> Pyridoxal + Hydrogen peroxide (R01711, EC 1.4.3.5). Catalysed by pyridoxamine 5'-phosphate oxidase: CYPRO_0975, CYPRO_1858, CYPRO_1890.
(R)-S-Lactoylglutathione <=> (R)-Lactate. (R)-S-Lactoylglutathione + H2O <=> Glutathione + (R)-Lactate (R01736, EC 3.1.2.6). Catalysed by hydroxyacylglutathione hydrolase: CYPRO_1570, CYPRO_1920.
O-Acetyl-L-homoserine <=> L-Homoserine. Acetyl-CoA + L-Homoserine <=> CoA + O-Acetyl-L-homoserine (R01776, EC 2.3.1.31). Catalysed by homoserine O-acetyltransferase/O-succinyltransferase: CYPRO_2327.
O-Acetyl-L-homoserine <=> L-Homocysteine. O-Acetyl-L-homoserine + Thiosulfate + Thioredoxin + H+ <=> L-Homocysteine + Sulfite + Thioredoxin disulfide + Acetate (R02026). Catalysed by cystathionine gamma-synthase: CYPRO_0435; O-acetylhomoserine (thiol)-lyase: CYPRO_2326.
Imidazole-4-acetaldehyde <=> Imidazole-4-acetate. Imidazole-4-acetaldehyde + NAD+ + H2O <=> Imidazole-4-acetate + NADH + H+ (R04065, EC 1.2.1.3). Catalysed by aldehyde dehydrogenase (NAD+): CYPRO_1155, CYPRO_2064.
N-Methylhistamine <=> Methylimidazole acetaldehyde. N-Methylhistamine + H2O + Oxygen <=> Methylimidazole acetaldehyde + Ammonia + Hydrogen peroxide (R04674, EC 1.4.3.4). Catalysed by monoamine oxidase: CYPRO_0842.
Nicotinamide-beta-riboside <=> Nicotinamide. Nicotinamide-beta-riboside + Orthophosphate <=> Nicotinamide + alpha-D-Ribose 1-phosphate (R02294, EC 2.4.2.1). Catalysed by purine-nucleoside phosphorylase: CYPRO_0329, CYPRO_0872.
Nicotinamide-beta-riboside <=> Nicotinamide D-ribonucleotide. Nicotinamide D-ribonucleotide + H2O <=> Nicotinamide-beta-riboside + Orthophosphate (R02323, EC 3.1.3.5). Catalysed by 5'-nucleotidase: CYPRO_1799; 5'-nucleotidase: CYPRO_0372; 5'/3'-nucleotidase: CYPRO_2953.
Nicotinamide D-ribonucleotide <=> NAD+. ATP + Nicotinamide D-ribonucleotide <=> Diphosphate + NAD+ (R00137, EC 2.7.7.18). Catalysed by nicotinate-nucleotide adenylyltransferase: CYPRO_1607.
Deoxycytidine <=> Deoxyuridine. Deoxycytidine + H2O <=> Deoxyuridine + Ammonia (R02485, EC 3.5.4.5). Catalysed by cytidine deaminase: CYPRO_2014.
Deoxyuridine <=> dUMP. ATP + Deoxyuridine <=> ADP + dUMP (R02099, EC 2.7.1.21). Catalysed by thymidine kinase: CYPRO_1643.
Deoxyuridine <=> dUMP. dUMP + H2O <=> Deoxyuridine + Orthophosphate (R02102, EC 3.1.3.5). Catalysed by 5'-nucleotidase: CYPRO_1799; 5'-nucleotidase: CYPRO_0372; 5'/3'-nucleotidase: CYPRO_2953.
Deoxyuridine <=> Uracil. Deoxyuridine + Orthophosphate <=> Uracil + 2-Deoxy-D-ribose 1-phosphate (R02484, EC 2.4.2.2, 2.4.2.1). Catalysed by pyrimidine-nucleoside phosphorylase: CYPRO_1664; purine-nucleoside phosphorylase: CYPRO_0329, CYPRO_0872.
beta-D-Fructose 6-phosphate <=> alpha-D-Glucose 6-phosphate. alpha-D-Glucose 6-phosphate <=> beta-D-Fructose 6-phosphate (R02740, EC 5.3.1.9). Catalysed by glucose-6-phosphate isomerase: CYPRO_2286; glucose/mannose-6-phosphate isomerase: CYPRO_2710.
2-Deoxy-D-ribose 1-phosphate <=> 2-Deoxy-D-ribose 5-phosphate (R02749, EC 5.4.2.7). Catalysed by phosphopentomutase: CYPRO_2640.
2-Deoxy-D-ribose 5-phosphate <=> D-Glyceraldehyde 3-phosphate. 2-Deoxy-D-ribose 5-phosphate <=> D-Glyceraldehyde 3-phosphate + Acetaldehyde (R01066, EC 4.1.2.4). Catalysed by deoxyribose-phosphate aldolase: CYPRO_2063.
3-Oxoacyl-[acyl-carrier protein] <=> (3R)-3-Hydroxyacyl-[acyl-carrier protein]. (3R)-3-Hydroxyacyl-[acyl-carrier protein] + NADP+ <=> 3-Oxoacyl-[acyl-carrier protein] + NADPH + H+ (R02767, EC 1.1.1.100). Catalysed by 3-oxoacyl-[acyl-carrier protein] reductase: CYPRO_0729, CYPRO_2292.
(3R)-3-Hydroxyacyl-[acyl-carrier protein] <=> trans-2,3-Dehydroacyl-[acyl-carrier protein]. (3R)-3-Hydroxyacyl-[acyl-carrier protein] <=> trans-2,3-Dehydroacyl-[acyl-carrier protein] + H2O (R10208, EC 4.2.1.59). Catalysed by 3-hydroxyacyl-[acyl-carrier-protein] dehydratase: CYPRO_2955.
UDP-N-acetylmuramoyl-L-alanine <=> UDP-N-acetylmuramoyl-L-alanyl-D-glutamate. ATP + UDP-N-acetylmuramoyl-L-alanine + D-Glutamate <=> ADP + Orthophosphate + UDP-N-acetylmuramoyl-L-alanyl-D-glutamate (R02783, EC 6.3.2.9). Catalysed by UDP-N-acetylmuramoylalanine--D-glutamate ligase: CYPRO_1080.
UDP-N-acetylmuramoyl-L-alanyl-gamma-D-glutamyl-L-lysine <=> UDPMurNAc(oyl-L-Ala-D-gamma-Glu-L-Lys-D-Ala-D-Ala). ATP + UDP-N-acetylmuramoyl-L-alanyl-gamma-D-glutamyl-L-lysine + D-Alanyl-D-alanine <=> ADP + Orthophosphate + UDPMurNAc(oyl-L-Ala-D-gamma-Glu-L-Lys-D-Ala-D-Ala) (R04573, EC 6.3.2.10). Catalysed by UDP-N-acetylmuramoyl-tripeptide--D-alanyl-D-alanine ligase: CYPRO_0917.
UDPMurNAc(oyl-L-Ala-D-gamma-Glu-L-Lys-D-Ala-D-Ala) <=> MurAc(oyl-L-Ala-D-gamma-Glu-L-Lys-D-Ala-D-Ala)-diphospho-undecaprenol. UDPMurNAc(oyl-L-Ala-D-gamma-Glu-L-Lys-D-Ala-D-Ala) + di-trans,poly-cis-Undecaprenyl phosphate <=> UMP + MurAc(oyl-L-Ala-D-gamma-Glu-L-Lys-D-Ala-D-Ala)-diphospho-undecaprenol (R05629, EC 2.7.8.13). Catalysed by phospho-N-acetylmuramoyl-pentapeptide-transferase: CYPRO_1079.
MurAc(oyl-L-Ala-D-gamma-Glu-L-Lys-D-Ala-D-Ala)-diphospho-undecaprenol <=> Undecaprenyl-diphospho-N-acetylmuramoyl-(N-acetylglucosamine)-L-alanyl-gamma-D-glutamyl-L-lysyl-D-alanyl-D-alanine. MurAc(oyl-L-Ala-D-gamma-Glu-L-Lys-D-Ala-D-Ala)-diphospho-undecaprenol + UDP-N-acetyl-alpha-D-glucosamine <=> Undecaprenyl-diphospho-N-acetylmuramoyl-(N-acetylglucosamine)-L-alanyl-gamma-D-glutamyl-L-lysyl-D-alanyl-D-alanine + UDP (R05662, EC 2.4.1.227). Catalysed by UDP-N-acetylglucosamine--N-acetylmuramyl-(pentapeptide) pyrophosphoryl-undecaprenol N-acetylglucosamine transferase: CYPRO_1082.
XTP <=> Xanthosine 5'-phosphate. XTP + H2O <=> Xanthosine 5'-phosphate + Diphosphate (R02720, EC 3.6.1.66). Catalysed by XTP/dITP diphosphohydrolase: CYPRO_2363.
5-Hydroxyindoleacetaldehyde <=> Serotonin. Serotonin + H2O + Oxygen <=> 5-Hydroxyindoleacetaldehyde + Ammonia + Hydrogen peroxide (R02908, EC 1.4.3.4). Catalysed by monoamine oxidase: CYPRO_0842.
Pantetheine <=> Pantetheine 4'-phosphate. ATP + Pantetheine <=> ADP + Pantetheine 4'-phosphate (R02971, EC 2.7.1.33). Catalysed by type III pantothenate kinase: CYPRO_2090.
UDP-N-acetylmuramoyl-L-alanine <=> UDP-N-acetylmuramate. ATP + UDP-N-acetylmuramate + L-Alanine <=> ADP + Orthophosphate + UDP-N-acetylmuramoyl-L-alanine (R03193, EC 6.3.2.8). Catalysed by UDP-N-acetylmuramate--alanine ligase: CYPRO_1083.
O-Acetyl-L-homoserine <=> L-Cystathionine. O-Acetyl-L-homoserine + L-Cysteine <=> L-Cystathionine + Acetate (R03217, EC 2.5.1.48). Catalysed by cystathionine gamma-synthase: CYPRO_0435.
4-Trimethylammoniobutanal <=> 4-Trimethylammoniobutanoate. 4-Trimethylammoniobutanal + NAD+ + H2O <=> 4-Trimethylammoniobutanoate + NADH + H+ (R03283, EC 1.2.1.3). Catalysed by aldehyde dehydrogenase (NAD+): CYPRO_1155, CYPRO_2064.
2-Carboxy-2,5-dihydro-5-oxofuran-2-acetate <=> 3-Carboxy-cis,cis-muconate (R03307, EC 5.5.1.2). Catalysed by 3-carboxy-cis,cis-muconate cycloisomerase: CYPRO_2430.
2',3'-Cyclic AMP <=> 3'-AMP. 2',3'-Cyclic AMP + H2O <=> 3'-AMP (R03537, EC 3.1.4.16). Catalysed by 2',3'-cyclic-nucleotide 2'-phosphodiesterase / 3'-nucleotidase: CYPRO_2017; 2',3'-cyclic-nucleotide 2'-phosphodiesterase: CYPRO_1760.
3'-AMP <=> Adenosine. 3'-AMP + H2O <=> Adenosine + Orthophosphate (R01562, EC 3.1.3.6). Catalysed by 2',3'-cyclic-nucleotide 2'-phosphodiesterase / 3'-nucleotidase: CYPRO_2017; 5'/3'-nucleotidase: CYPRO_2953.
2',3'-Cyclic UMP <=> 3'-UMP. 2',3'-Cyclic UMP + H2O <=> 3'-UMP (R03538, EC 3.1.4.16). Catalysed by 2',3'-cyclic-nucleotide 2'-phosphodiesterase / 3'-nucleotidase: CYPRO_2017; 2',3'-cyclic-nucleotide 2'-phosphodiesterase: CYPRO_1760.
3'-UMP <=> Uridine. 3'-UMP + H2O <=> Uridine + Orthophosphate (R01877, EC 3.1.3.6). Catalysed by 2',3'-cyclic-nucleotide 2'-phosphodiesterase / 3'-nucleotidase: CYPRO_2017; 5'/3'-nucleotidase: CYPRO_2953.
Carbamate <=> Carbamoyl phosphate. ATP + Carbamate <=> ADP + Carbamoyl phosphate (R01395, EC 6.3.5.5). Catalysed by carbamoyl-phosphate synthase large subunit: CYPRO_3094; carbamoyl-phosphate synthase small subunit: CYPRO_3095.
D-Allose 6-phosphate <=> D-Allulose 6-phosphate (R09030, EC 5.3.1.6). Catalysed by ribose 5-phosphate isomerase B: CYPRO_1236.
L-Selenocysteine <=> L-Alanine + Hydrogen selenide. L-Selenocysteine + Reduced acceptor <=> Hydrogen selenide + L-Alanine + Acceptor (R03599, EC 4.4.1.16). Catalysed by cysteine desulfurase / selenocysteine lyase: CYPRO_1599.
Glutaminyl-tRNA <=> L-Glutamine. ATP + L-Glutamine + tRNA(Gln) <=> AMP + Diphosphate + Glutaminyl-tRNA (R03652, EC 6.1.1.18). Catalysed by glutaminyl-tRNA synthetase: CYPRO_0392.
Aminoacetone <=> Methylglyoxal. Aminoacetone + H2O + Oxygen <=> Methylglyoxal + Ammonia + Hydrogen peroxide (R02529, EC 1.4.3.4). Catalysed by monoamine oxidase: CYPRO_0842.
Glutaminyl-tRNA <=> L-Glutamyl-tRNA(Gln). Glutaminyl-tRNA + L-Glutamate + Orthophosphate + ADP <=> L-Glutamyl-tRNA(Gln) + L-Glutamine + ATP + H2O (R03905, EC 6.3.5.7). Catalysed by aspartyl-tRNA(Asn)/glutamyl-tRNA(Gln) amidotransferase subunit A: CYPRO_2652; aspartyl-tRNA(Asn)/glutamyl-tRNA(Gln) amidotransferase subunit B: CYPRO_2112; aspartyl-tRNA(Asn)/glutamyl-tRNA(Gln) amidotransferase subunit C: CYPRO_2713.
2',3'-Cyclic CMP <=> 3'-CMP. 2',3'-Cyclic CMP + H2O <=> 3'-CMP (R03929, EC 3.1.4.16). Catalysed by 2',3'-cyclic-nucleotide 2'-phosphodiesterase / 3'-nucleotidase: CYPRO_2017; 2',3'-cyclic-nucleotide 2'-phosphodiesterase: CYPRO_1760.
3'-CMP <=> Cytidine. 3'-CMP + H2O <=> Cytidine + Orthophosphate (R02370, EC 3.1.3.6). Catalysed by 2',3'-cyclic-nucleotide 2'-phosphodiesterase / 3'-nucleotidase: CYPRO_2017; 5'/3'-nucleotidase: CYPRO_2953.
3-Hydroxyisovaleryl-CoA <=> 3-Methylcrotonyl-CoA. 3-Hydroxyisovaleryl-CoA <=> 3-Methylcrotonyl-CoA + H2O (R04137, EC 4.2.1.17). Catalysed by 3-hydroxyacyl-CoA dehydrogenase / enoyl-CoA hydratase / 3-hydroxybutyryl-CoA epimerase: CYPRO_0423.
(2S,3S)-3-Hydroxy-2-methylbutanoyl-CoA <=> 2-Methylacetoacetyl-CoA. (2S,3S)-3-Hydroxy-2-methylbutanoyl-CoA + NAD+ <=> 2-Methylacetoacetyl-CoA + NADH + H+ (R04203, EC 1.1.1.35). Catalysed by 3-hydroxyacyl-CoA dehydrogenase / enoyl-CoA hydratase / 3-hydroxybutyryl-CoA epimerase: CYPRO_0423.
(2S,3S)-3-Hydroxy-2-methylbutanoyl-CoA <=> 2-Methylbut-2-enoyl-CoA. (2S,3S)-3-Hydroxy-2-methylbutanoyl-CoA <=> 2-Methylbut-2-enoyl-CoA + H2O (R04204, EC 4.2.1.17). Catalysed by 3-hydroxyacyl-CoA dehydrogenase / enoyl-CoA hydratase / 3-hydroxybutyryl-CoA epimerase: CYPRO_0423.
5-Hydroxyindoleacetaldehyde <=> 5-Hydroxyindoleacetate. 5-Hydroxyindoleacetaldehyde + NAD+ + H2O <=> 5-Hydroxyindoleacetate + H+ + NADH (R04903, EC 1.2.1.3). Catalysed by aldehyde dehydrogenase (NAD+): CYPRO_1155, CYPRO_2064.
5-Hydroxykynurenamine <=> 4,6-Dihydroxyquinoline. 5-Hydroxykynurenamine + H2O + Oxygen <=> 4,6-Dihydroxyquinoline + Ammonia + Hydrogen peroxide + H2O (R04908, EC 1.4.3.4). Catalysed by monoamine oxidase: CYPRO_0842.
Se-Methyl-L-selenocysteine <=> Methaneselenol. Se-Methyl-L-selenocysteine + H2O <=> Pyruvate + Ammonia + Methaneselenol (R09366, EC 4.4.1.1). Catalysed by cystathionine gamma-lyase: CYPRO_0884.
L-Selenocysteine <=> L-Selenocystathionine. O-Phosphorylhomoserine + L-Selenocysteine <=> L-Selenocystathionine + Orthophosphate (R04944, EC 2.5.1.48). Catalysed by cystathionine gamma-synthase: CYPRO_0435.
Selenohomocysteine <=> L-Selenomethionine. Selenohomocysteine + 5-Methyltetrahydropteroyltri-L-glutamate <=> L-Selenomethionine + Tetrahydropteroyltri-L-glutamate (R09365, EC 2.1.1.13). Catalysed by 5-methyltetrahydrofolate--homocysteine methyltransferase: CYPRO_0380.
L-Selenomethionine <=> Methaneselenol. L-Selenomethionine + H2O <=> Methaneselenol + Ammonia + 2-Oxobutanoate (R04770, EC 4.4.1.1, 4.4.1.11). Catalysed by cystathionine gamma-lyase: CYPRO_0884; methionine-gamma-lyase: CYPRO_2840.
L-Selenomethionine <=> Selenomethionyl-tRNA(Met). ATP + L-Selenomethionine + tRNA(Met) <=> AMP + Diphosphate + Selenomethionyl-tRNA(Met) (R04773, EC 6.1.1.10). Catalysed by methionyl-tRNA synthetase: CYPRO_1165.
L-Selenocysteine <=> L-Selenocystathionine. O-Succinyl-L-homoserine + L-Selenocysteine <=> L-Selenocystathionine + Succinate (R04946, EC 2.5.1.48). Catalysed by cystathionine gamma-synthase: CYPRO_0435.
2',3'-Cyclic GMP <=> Guanosine 3'-phosphate. 2',3'-Cyclic GMP + H2O <=> Guanosine 3'-phosphate (R05135, EC 3.1.4.16). Catalysed by 2',3'-cyclic-nucleotide 2'-phosphodiesterase / 3'-nucleotidase: CYPRO_2017; 2',3'-cyclic-nucleotide 2'-phosphodiesterase: CYPRO_1760.
Guanosine 3'-phosphate <=> Guanosine. Guanosine 3'-phosphate + H2O <=> Guanosine + Orthophosphate (R02148, EC 3.1.3.6). Catalysed by 2',3'-cyclic-nucleotide 2'-phosphodiesterase / 3'-nucleotidase: CYPRO_2017; 5'/3'-nucleotidase: CYPRO_2953.
trans-3-Chloroacrylic acid <=> trans-3-Chloroallyl aldehyde. trans-3-Chloroallyl aldehyde + H2O <=> trans-3-Chloroacrylic acid + 2 H+ (R05237, EC 1.2.1.3). Catalysed by aldehyde dehydrogenase (NAD+): CYPRO_1155, CYPRO_2064.
trans-3-Chloroallyl aldehyde <=> trans-3-Chloro-2-propene-1-ol. trans-3-Chloro-2-propene-1-ol + NAD+ <=> trans-3-Chloroallyl aldehyde + NADH + H+ (R05233, EC 1.1.1.1). Catalysed by acetaldehyde dehydrogenase / alcohol dehydrogenase: CYPRO_2004.
cis-3-Chloroacrylic acid <=> cis-3-Chloroallyl aldehyde. cis-3-Chloroallyl aldehyde + H2O <=> cis-3-Chloroacrylic acid + 2 H+ (R05238, EC 1.2.1.3). Catalysed by aldehyde dehydrogenase (NAD+): CYPRO_1155, CYPRO_2064.
cis-3-Chloroallyl aldehyde <=> cis-3-Chloro-2-propene-1-ol. cis-3-Chloro-2-propene-1-ol + NAD+ <=> cis-3-Chloroallyl aldehyde + NADH + H+ (R05234, EC 1.1.1.1). Catalysed by acetaldehyde dehydrogenase / alcohol dehydrogenase: CYPRO_2004.
Chloroacetic acid <=> Chloroacetaldehyde. Chloroacetaldehyde + NAD+ + H2O <=> Chloroacetic acid + NADH + H+ (R05286, EC 1.2.1.3). Catalysed by aldehyde dehydrogenase (NAD+): CYPRO_1155, CYPRO_2064.
Chloroacetic acid <=> Glycolate. Chloroacetic acid + H2O <=> Glycolate + Hydrochloric acid (R05287, EC 3.8.1.2). Catalysed by 2-haloacid dehalogenase: CYPRO_1490.
cis-2-Chloro-4-carboxymethylenebut-2-en-1,4-olide <=> 2-Chloromaleylacetate. cis-2-Chloro-4-carboxymethylenebut-2-en-1,4-olide + H2O <=> 2-Chloromaleylacetate (R05511, EC 3.1.1.45). Catalysed by carboxymethylenebutenolidase: CYPRO_3226.
L-Allothreonine <=> Glycine. L-Allothreonine <=> Glycine + Acetaldehyde (R06171, EC 4.1.2.48). Catalysed by threonine aldolase: CYPRO_2008.
(R)-Lipoate <=> Lipoyl-AMP. ATP + (R)-Lipoate <=> Diphosphate + Lipoyl-AMP (R07770, EC 6.3.1.20). Catalysed by lipoate---protein ligase: CYPRO_0981.
4-Fluoromuconolactone <=> 2-Maleylacetate. 4-Fluoromuconolactone + H2O <=> 2-Maleylacetate + Hydrofluoric acid (R08121, EC 3.1.1.45). Catalysed by carboxymethylenebutenolidase: CYPRO_3226.
Linamarin <=> Acetone cyanohydrin. Linamarin + H2O <=> Acetone cyanohydrin + beta-D-Glucose (R10040, EC 3.2.1.21). Catalysed by beta-glucosidase: CYPRO_1479, CYPRO_1485.
(S)-2-Aminobutanoate <=> 2-Oxobutanoate. (S)-2-Aminobutanoate + 2-Oxoglutarate <=> 2-Oxobutanoate + L-Glutamate (R10991, EC 2.6.1.42). Catalysed by branched-chain amino acid aminotransferase: CYPRO_1566, CYPRO_2296.
(R)-Lipoate <=> Enzyme N6-(lipoyl)lysine. ATP + (R)-Lipoate + [Lipoyl-carrier protein]-L-lysine <=> Protein N6-(lipoyl)lysine + AMP + Diphosphate (R11143, EC 6.3.1.20). Catalysed by lipoate---protein ligase: CYPRO_0981.
Acyl-[acyl-carrier protein] <=> Acyl phosphate. Acyl-[acyl-carrier protein] + Orthophosphate <=> Acyl phosphate + Acyl-carrier protein (R12240, EC 2.3.1.274). Catalysed by phosphate acyltransferase: CYPRO_2289.
(R)-Lipoate <=> Lipoylprotein. ATP + (R)-Lipoate + Glycine cleavage system H <=> Lipoylprotein + AMP + Diphosphate (R12433, EC 6.3.1.20). Catalysed by lipoate---protein ligase: CYPRO_0981.
Dihydrolipoate <=> Dihydrolipoyl-AMP. ATP + Dihydrolipoate <=> Dihydrolipoyl-AMP + Diphosphate (R12434). Catalysed by lipoate---protein ligase: CYPRO_0981.
Daidzin <=> Daidzein. Daidzin + H2O <=> Daidzein + beta-D-Glucose (R13051, EC 3.2.1.21). Catalysed by beta-glucosidase: CYPRO_1479, CYPRO_1485.
Acyl-[acyl-carrier protein] + Malonyl-[acyl-carrier protein] <=> 3-Oxoacyl-[acyl-carrier protein] + CO2 + Acyl-carrier protein (R02768, EC 2.3.1.179). Catalysed by 3-oxoacyl-[acyl-carrier-protein] synthase II: CYPRO_2294.

## Other genes on the map
CYPRO_0497: cytochrome c oxidase cbb3-type subunit 1 [K00404; EC 7.1.1.9]
CYPRO_0498: cytochrome c oxidase cbb3-type subunit 2 [K00405]
CYPRO_2944: cytochrome c oxidase cbb3-type subunit 3 [K00406]
CYPRO_1203: ATP synthase F0 subcomplex A subunit [K02108]
CYPRO_1205: ATP synthase F0 subcomplex B subunit [K02109]
CYPRO_1204: ATP synthase F0 subcomplex C subunit [K02110]
CYPRO_1207: F-type H+-transporting ATPase subunit alpha [K02111; EC 7.1.2.2, 7.2.2.1]
CYPRO_2300: ATP synthase F1 subcomplex beta subunit [K02112; EC 7.1.2.2, 7.2.2.1]
CYPRO_1206: ATP synthase F1 subcomplex delta subunit [K02113]
CYPRO_2299: F-type H+-transporting ATPase subunit epsilon [K02114]
CYPRO_1208: ATP synthase F1 subcomplex gamma subunit [K02115]
CYPRO_2977: cytochrome c oxidase subunit 1 [K02274; EC 7.1.1.9]
CYPRO_2978: cytochrome c oxidase subunit 2 [K02275; EC 7.1.1.9]
CYPRO_2976: cytochrome c oxidase subunit 3 [K02276; EC 7.1.1.9]
CYPRO_2975: cytochrome c oxidase subunit 4 [K02277; EC 7.1.1.9]
CYPRO_1933: ferredoxin--NADP+ reductase [K02641; EC 1.18.1.2]
CYPRO_0102: NADH dehydrogenase [K03885; EC 1.6.5.9]
CYPRO_2281: penicillin-binding protein 1A [K05366; EC 2.4.99.28, 3.4.16.4]
CYPRO_2595: penicillin-binding protein 1C [K05367; EC 2.4.99.28]
CYPRO_0027: CpeT/CpcT family (DUF1001) [K05383]
CYPRO_2613: peptidoglycan glycosyltransferase [K05515; EC 3.4.16.4]
CYPRO_2383: D-alanyl-D-alanine carboxypeptidase [K07259; EC 3.4.16.4, 3.4.21.-]
CYPRO_2658: phytoene desaturase [K10210; EC 1.14.99.44]
CYPRO_2942: cytochrome c oxidase cbb3-type subunit I/II [K15862; EC 7.1.1.9]
CYPRO_2723: thiosulfate dehydrogenase [quinone] large subunit [K16937; EC 1.8.5.2]
CYPRO_2340: Repeat domain-containing protein [K21162]
CYPRO_2339: NQR2, RnfD, RnfE family [K21163]
CYPRO_2395: ceramide reductase [K28561; EC 1.-.-.-]

This pathway is Metabolic pathways - Cyclonatronum proteinivorum.
KEGG pathway cprv01100

## Modules complete in this genome
Tryptophan biosynthesis, chorismate => tryptophan (M00023)
Tetrahydrofolate biosynthesis, GTP => THF (M00126)
C10-C20 isoprenoid biosynthesis, bacteria (M00364)
Histidine biosynthesis, PRPP => histidine (M00026)
Ornithine biosynthesis, glutamate => ornithine (M00028)
Methionine degradation (M00035)
De novo purine biosynthesis, PRPP + glutamine => IMP (M00048)
Adenine ribonucleotide biosynthesis, IMP => ADP,ATP (M00049)
Guanine ribonucleotide biosynthesis, IMP => GDP,GTP (M00050)
Pyrimidine ribonucleotide biosynthesis, UMP => UDP/UTP,CDP/CTP (M00052)
Deoxyribonucleotide biosynthesis, ADP/GDP/CDP/UDP => dATP/dGTP/dCTP/dUTP (M00053)
beta-Oxidation, acyl-CoA synthesis (M00086)
C1-unit interconversion, prokaryotes (M00140)
Cysteine biosynthesis, homocysteine + serine => cysteine (M00338)
Histidine degradation, histidine => N-formiminoglutamate => glutamate (M00045)
NADH:quinone oxidoreductase, prokaryotes (M00144)
Citrate cycle, first carbon oxidation, oxaloacetate => 2-oxoglutarate (M00010)
Citrate cycle, second carbon oxidation, 2-oxoglutarate => oxaloacetate (M00011)
Glyoxylate cycle (M00012)
Glycolysis, core module involving three-carbon compounds (M00002)
Gluconeogenesis, oxaloacetate => fructose-6P (M00003)
PRPP biosynthesis, ribose-5P => PRPP (M00005)
Glycolysis (Embden-Meyerhof pathway), glucose => pyruvate (M00001)
NAD biosynthesis, aspartate => quinolinate => NAD (M00115)
Pentose phosphate pathway, non-oxidative phase, fructose-6P => ribose-5P (M00007)
Citrate cycle (TCA cycle, Krebs cycle) (M00009)
Threonine biosynthesis, aspartate => homoserine => threonine (M00018)
Coenzyme A biosynthesis, pantothenate => CoA (M00120)
Heme biosynthesis, plants and bacteria, glutamate => heme (M00121)
C5 isoprenoid biosynthesis, non-mevalonate pathway (M00096)
Lycopene biosynthesis, geranylgeranyl-PP => lycopene (M00097)
Cytochrome c oxidase, prokaryotes (M00155)
Glycine cleavage system (M00621)
F-type ATPase, prokaryotes and chloroplasts (M00157)
Phosphate acetyltransferase-acetate kinase pathway, acetyl-CoA => acetate (M00579)
Fatty acid biosynthesis, initiation (M00082)
Fatty acid biosynthesis, elongation (M00083)
CAM (Crassulacean acid metabolism), dark (M00168)
Pyruvate oxidation, pyruvate => acetyl-CoA (M00307)
beta-Oxidation (M00087)
Phosphatidylcholine (PC) biosynthesis, PE => PC (M00091)
Phosphatidylethanolamine (PE) biosynthesis, PA => PS => PE (M00093)
Arginine biosynthesis, ornithine => arginine (M00844)
Glycogen degradation, glycogen => glucose-6P (M00855)
dTDP-L-Rha biosynthesis, Glc-1P => dTDP-L-Rha (M00793)
Glycogen biosynthesis, glucose-1P => glycogen/starch (M00854)
Lipoic acid biosynthesis, plants and bacteria, octanoyl-ACP => dihydrolipoyl-E2/H (M00881)
Pyrimidine deoxyribonucleotide biosynthesis, UDP => dTTP (M00938)
Proline degradation, proline => glutamate (M00970)
UDP-GlcA/GalA biosynthesis, UDP-Glc => UDP-GlcA => UDP-GalA (M00999)
Ornithine-ammonia cycle (M00978)
GDP-Man biosynthesis, Fru-6P => GDP-Man (M01000)
